One subsystem of Path2Models BMID000000142367, a genome-scale metabolic model of Escherichia coli O18:K1:H7 (strain IHE3034 / ExPEC): 6 reactions and 4 genes.
The model assigns no subsystems; reactions are grouped by the KEGG pathway of their KEGG reaction, so a group may be only a fragment of its pathway. Arrows are two-way because the pipeline did not curate directions.

1. R07771, EC 2.7.7.63
   AMP + a [lipoyl-carrier protein] N6-lipoyl-L-lysine <-> lipoyl-AMP(1-) + apoprotein  (intracellular)
   Genes: ECOK1_4953

2. ATP:lipoate adenylyltransferase, EC 2.7.7.63
   H(+) + lipoate + ATP <-> diphosphate(3-) + lipoyl-AMP(1-)  (intracellular)
   Genes: ECOK1_4953 or MetaCyc_GI9T_4951_MONOMER

3. lipoyl-[acp]:protein N6-lipoyltransferase, EC 2.3.1.181
   holo-[acyl-carrier protein] + a [lipoyl-carrier protein] N6-lipoyl-L-lysine <-> Lipoyl-[acp] + apoprotein  (intracellular)
   Genes: ECOK1_0639

4. octanoyl-[acp]:sulfur sulfurtransferase, EC 2.8.1.8
   2 5'-deoxyadenosine + 2 L-methionine zwitterion + Lipoyl-[acp] <-> 2 S-adenosyl-L-methionine + 2 a sulfur acceptor + octanoyl-[acyl-carrier protein]  (intracellular)
   Genes: ECOK1_0638

5. protein N6-(octanoyl)lysine:sulfur sulfurtransferase, EC 2.8.1.8
   2 5'-deoxyadenosine + 2 L-methionine zwitterion + a [lipoyl-carrier protein] N6-lipoyl-L-lysine <-> 2 S-adenosyl-L-methionine + Protein N6-(octanoyl)lysine + 2 a sulfur acceptor  (intracellular)
   Genes: ECOK1_0638

6. octanoyl-[acp]:protein N6-octanoyltransferase, EC 2.3.1.181
   apoprotein + octanoyl-[acyl-carrier protein] <-> Protein N6-(octanoyl)lysine + holo-[acyl-carrier protein]  (intracellular)
   Genes: ECOK1_0639

Genes: ECOK1_0638, ECOK1_0639, ECOK1_4953, MetaCyc_GI9T_4951_MONOMER

Subsystem: Lipoic acid metabolism